Acyl-CoA hydrolysis in Homo sapiens
Subsystem of blankName (QuantitativeBiology/ai-hackathon-humangem), a genome-scale metabolic model of Homo sapiens. It holds 68 reactions and 9 genes.

reaction | equation | compartment | EC | gene rule | PMID
Propanoyl-CoA hydrolase | H2O + propanoyl-CoA -> CoA + H+ + propanoate | cytosol | 3.1.2.2 | ACOT7 | 11013297, 11013297
Lauroyl-CoA hydrolase | H2O + lauroyl-CoA -> CoA + H+ + lauric acid | cytosol | 3.1.2.2 | ACOT1 or ACOT7 or BAAT or ACOT13 | -
Tridecanoyl-CoA hydrolase | H2O + tridecanoyl-CoA -> CoA + H+ + tridecylic acid | cytosol | 3.1.2.2 | ACOT1 or ACOT7 or BAAT or ACOT13 | -
Myristoyl-CoA hydrolase | H2O + myristoyl-CoA -> CoA + H+ + myristic acid | cytosol | 3.1.2.2 | ACOT1 or ACOT7 or BAAT or ACOT13 or THEM4 | -
(9E)-tetradecenoyl-CoA hydrolase | (9E)-tetradecenoyl-CoA + H2O -> (9E)-tetradecenoic acid + CoA + H+ | cytosol | 3.1.2.2 | ACOT1 or ACOT7 or BAAT or ACOT13 or THEM4 | -
(7Z)-tetradecenoyl-CoA hydrolase | (7Z)-tetradecenoyl-CoA + H2O -> (7Z)-tetradecenoic acid + CoA + H+ | cytosol | 3.1.2.2 | ACOT1 or ACOT7 or BAAT or ACOT13 or THEM4 | -
5-tetradecenoyl-CoA hydrolase | 5-tetradecenoyl-CoA + H2O -> CoA + H+ + physeteric acid | cytosol | 3.1.2.2 | ACOT1 or ACOT7 or BAAT or ACOT13 or THEM4 | -
Pentadecanoyl-CoA hydrolase | H2O + pentadecanoyl-CoA -> CoA + H+ + pentadecylic acid | cytosol | 3.1.2.2 | ACOT1 or ACOT7 or BAAT or ACOT13 or THEM4 | -
Palmitoyl-CoA hydrolase | H2O + palmitoyl-CoA -> CoA + H+ + palmitate | cytosol | 3.1.2.2 | ACOT1 or ACOT7 or BAAT or ACOT13 or THEM4 | -
Palmitoleoyl-CoA hydrolase | H2O + palmitoleoyl-CoA -> CoA + H+ + palmitolate | cytosol | 3.1.2.2 | ACOT1 or ACOT7 or BAAT or ACOT13 or THEM4 | -
7-hexadecenoyl-CoA hydrolase | 7-hexadecenoyl-CoA + H2O -> 7-palmitoleic acid + CoA + H+ | cytosol | 3.1.2.2 | ACOT1 or ACOT7 or BAAT or ACOT13 or THEM4 | -
Heptadecanoyl-CoA hydrolase | H2O + heptadecanoyl-CoA -> CoA + H+ + margaric acid | cytosol | 3.1.2.2 | ACOT1 or ACOT7 or BAAT or ACOT13 or THEM4 | -
(10Z)-heptadecenoyl-CoA hydrolase | (10Z)-heptadecenoyl-CoA + H2O -> (10Z)-heptadecenoic acid + CoA + H+ | cytosol | 3.1.2.2 | ACOT1 or ACOT7 or BAAT or ACOT13 or THEM4 | -
9-heptadecenoyl-CoA hydrolase | 9-heptadecenoyl-CoA + H2O -> 9-heptadecylenic acid + CoA + H+ | cytosol | 3.1.2.2 | ACOT1 or ACOT7 or BAAT or ACOT13 or THEM4 | -
Stearoyl-CoA hydrolase | H2O + stearoyl-CoA -> CoA + H+ + stearate | cytosol | 3.1.2.2 | ACOT1 or ACOT7 or BAAT or ACOT13 or THEM4 | 10092594, 9153233, 16103133, 16940157, 16103133, 16940157, 10578051, 16103133, 16940157, 16103133, 16940157, 16103133, 16940157, 16940157
(13Z)-octadecenoyl-CoA hydrolase | (13Z)-octadecenoyl-CoA + H2O -> (13Z)-octadecenoic acid + CoA + H+ | cytosol | 3.1.2.2 | ACOT1 or ACOT7 or BAAT or ACOT13 or THEM4 | -
Cis-vaccenoyl-CoA hydrolase | cis-vaccenoyl-CoA + H2O -> cis-vaccenic acid + CoA + H+ | cytosol | 3.1.2.2 | ACOT1 or ACOT7 or BAAT or ACOT13 or THEM4 | -
Oleoyl-CoA hydrolase | H2O + oleoyl-CoA -> CoA + H+ + oleate | cytosol | 3.1.2.2 | ACOT1 or ACOT7 or BAAT or ACOT13 or THEM4 | -
(9E)-octadecenoyl-CoA hydrolase | (9E)-octadecenoyl-CoA + H2O -> CoA + elaidate + H+ | cytosol | 3.1.2.2 | ACOT1 or ACOT7 or BAAT or ACOT13 or THEM4 | -
(7Z)-octadecenoyl-CoA hydrolase | (7Z)-octadecenoyl-CoA + H2O -> (7Z)-octadecenoic acid + CoA + H+ | cytosol | 3.1.2.2 | ACOT1 or ACOT7 or BAAT or ACOT13 or THEM4 | -
(6Z,9Z)-octadecadienoyl-CoA hydrolase | (6Z,9Z)-octadecadienoyl-CoA + H2O -> (6Z,9Z)-octadecadienoic acid + CoA + H+ | cytosol | 3.1.2.2 | ACOT1 or ACOT7 or BAAT or ACOT13 or THEM4 | -
Nonadecanoyl-CoA hydrolase | H2O + nonadecanoyl-CoA -> CoA + H+ + nonadecylic acid | cytosol | 3.1.2.2 | ACOT1 or BAAT or ACOT6 | -
Eicosanoyl-CoA hydrolase | eicosanoyl-CoA + H2O -> CoA + eicosanoate + H+ | cytosol | 3.1.2.2 | ACOT1 or BAAT or ACOT6 | 10092594, 9153233, 16103133, 16940157, 16103133, 16940157, 10578051, 16103133, 16940157, 16103133, 16940157, 16103133, 16940157, 16940157
(13Z)-eicosenoyl-CoA hydrolase | (13Z)-eicosenoyl-CoA + H2O -> (13Z)-eicosenoic acid + CoA + H+ | cytosol | 3.1.2.2 | ACOT1 or BAAT or ACOT6 | -
(11Z)-eicosenoyl-CoA hydrolase | (11Z)-eicosenoyl-CoA + H2O -> cis-gondoic acid + CoA + H+ | cytosol | 3.1.2.2 | ACOT1 or BAAT or ACOT6 | -
9-eicosenoyl-CoA hydrolase | 9-eicosenoyl-CoA + H2O -> 9-eicosenoic acid + CoA + H+ | cytosol | 3.1.2.2 | ACOT1 or BAAT or ACOT6 | -
(8Z,11Z)-eicosadienoyl-CoA hydrolase | (8Z,11Z)-eicosadienoyl-CoA + H2O -> 8,11-eicosadienoic acid + CoA + H+ | cytosol | 3.1.2.2 | ACOT1 or BAAT or ACOT6 | -
(5Z,8Z,11Z)-eicosatrienoyl-CoA hydrolase | (5Z,8Z,11Z)-eicosatrienoyl-CoA + H2O -> CoA + H+ + mead acid | cytosol | 3.1.2.2 | ACOT1 or BAAT or ACOT6 | -
Heneicosanoyl-CoA hydrolase | H2O + heneicosanoyl-CoA -> CoA + H+ + heneicosanoic acid | cytosol | 3.1.2.2 | BAAT or ACOT6 | -
Docosanoyl-CoA hydrolase | docosanoyl-CoA + H2O -> behenic acid + CoA + H+ | cytosol | 3.1.2.2 | BAAT or ACOT6 | 10092594, 9153233, 16103133, 16940157, 16103133, 16940157, 10578051, 16103133, 16940157, 16103133, 16940157, 16103133, 16940157, 16940157
(13Z)-docosenoyl-CoA hydrolase | (13Z)-docosenoyl-CoA + H2O -> cis-erucic acid + CoA + H+ | cytosol | 3.1.2.2 | BAAT or ACOT6 | -
(11Z)-docosenoyl-CoA hydrolase | (11Z)-docosenoyl-CoA + H2O -> cis-cetoleic acid + CoA + H+ | cytosol | 3.1.2.2 | BAAT or ACOT6 | -
Tricosanoyl-CoA hydrolase | H2O + tricosanoyl-CoA -> CoA + H+ + tricosanoic acid | cytosol | 3.1.2.2 | BAAT or ACOT6 | -
Tetracosenoyl-CoA hydrolase | H2O + tetracosanoyl-CoA -> CoA + H+ + lignocerate | cytosol | 3.1.2.2 | BAAT or ACOT6 | 10092594, 9153233, 16103133, 16940157, 16103133, 16940157, 10578051, 16103133, 16940157, 16103133, 16940157, 16103133, 16940157, 16940157
(15Z)-tetracosenoyl-CoA hydrolase | (15Z)-tetracosenoyl-CoA + H2O -> CoA + H+ + nervonic acid | cytosol | 3.1.2.2 | BAAT or ACOT6 | -
Hexacosanoyl-CoA hydrolase | H2O + hexacosanoyl-CoA -> cerotic acid + CoA + H+ | cytosol | 3.1.2.2 | BAAT or ACOT6 | -
Hexacosenoyl-CoA hydrolase | H2O + hexacosenoyl-CoA -> CoA + H+ + ximenic acid | cytosol | 3.1.2.2 | BAAT or ACOT6 | -
Linolenoyl-CoA hydrolase | H2O + linolenoyl-CoA -> CoA + H+ + linolenate | cytosol | 3.1.2.2 | ACOT1 or ACOT7 or BAAT | -
(6Z,9Z,12Z,15Z)-octadecatetraenoyl-CoA hydrolase | (6Z,9Z,12Z,15Z)-octadecatetraenoyl-CoA + H2O -> CoA + H+ + stearidonic acid | cytosol | 3.1.2.2 | ACOT1 or ACOT7 or BAAT | -
(8Z,11Z,14Z,17Z)-eicosatetraenoyl-CoA hydrolase | (8Z,11Z,14Z,17Z)-eicosatetraenoyl-CoA + H2O -> CoA + H+ + omega-3-arachidonic acid | cytosol | 3.1.2.2 | ACOT1 or BAAT or ACOT6 | -
(5Z,8Z,11Z,14Z,17Z)-eicosapentaenoyl-CoA hydrolase | (5Z,8Z,11Z,14Z,17Z)-eicosapentaenoyl-CoA + H2O -> CoA + EPA + H+ | cytosol | 3.1.2.2 | ACOT1 or BAAT or ACOT6 | -
(7Z,10Z,13Z,16Z,19Z)-docosapentaenoyl-CoA hydrolase | (7Z,10Z,13Z,16Z,19Z)-docosapentaenoyl-CoA + H2O -> CoA + DPA + H+ | cytosol | 3.1.2.2 | BAAT or ACOT6 | -
(9Z,12Z,15Z,18Z,21Z)-tetracosapentaenoyl-CoA hydrolase | (9Z,12Z,15Z,18Z,21Z)-tetracosapentaenoyl-CoA + H2O -> (9Z,12Z,15Z,18Z,21Z)-TPA + CoA + H+ | cytosol | 3.1.2.2 | BAAT or ACOT6 | -
(6Z,9Z,12Z,15Z,18Z,21Z)-tetracosahexaenoyl-CoA hydrolase | (6Z,9Z,12Z,15Z,18Z,21Z)-tetracosahexaenoyl-CoA + H2O -> (6Z,9Z,12Z,15Z,18Z,21Z)-THA + CoA + H+ | cytosol | 3.1.2.2 | BAAT or ACOT6 | -
(4Z,7Z,10Z,13Z,16Z,19Z)-docosahexaenoyl-CoA hydrolase | (4Z,7Z,10Z,13Z,16Z,19Z)-docosahexaenoyl-CoA + H2O -> CoA + DHA + H+ | cytosol | 3.1.2.2 | BAAT or ACOT6 | -
(11Z,14Z,17Z)-eicosatrienoyl-CoA hydrolase | (11Z,14Z,17Z)-eicosatrienoyl-CoA + H2O -> (11Z,14Z,17Z)-eicosatrienoic acid + CoA + H+ | cytosol | 3.1.2.2 | ACOT1 or ACOT7 or BAAT | -
13,16,19-docosatrienoyl-CoA hydrolase | 13,16,19-docosatrienoyl-CoA + H2O -> 13,16,19-docosatrienoic acid + CoA + H+ | cytosol | 3.1.2.2 | BAAT or ACOT6 | -
10,13,16,19-docosatetraenoyl-CoA hydrolase | 10,13,16,19-docosatetraenoyl-CoA + H2O -> 10,13,16,19-docosatetraenoic acid + CoA + H+ | cytosol | 3.1.2.2 | BAAT or ACOT6 | -
12,15,18,21-tetracosatetraenoyl-CoA hydrolase | 12,15,18,21-tetracosatetraenoyl-CoA + H2O -> 12,15,18,21-tetracosatetraenoic acid + CoA + H+ | cytosol | 3.1.2.2 | BAAT or ACOT6 | -
Linoleoyl-CoA hydrolase | H2O + linoleoyl-CoA -> CoA + H+ + linoleate | cytosol | 3.1.2.2 | ACOT1 or ACOT7 or BAAT or ACOT13 or THEM4 | -
Gamma-linolenoyl-CoA hydrolase | gamma-linolenoyl-CoA + H2O -> CoA + gamma-linolenate + H+ | cytosol | 3.1.2.2 | ACOT1 or ACOT7 or BAAT or ACOT13 or THEM4 | -
Dihomo-gamma-linolenoyl-CoA hydrolase | dihomo-gamma-linolenoyl-CoA + H2O -> CoA + dihomo-gamma-linolenate + H+ | cytosol | 3.1.2.2 | ACOT1 or ACOT7 or BAAT or ACOT13 or THEM4 | -
Arachidonyl-CoA hydrolase | arachidonyl-CoA + H2O -> arachidonate + CoA + H+ | cytosol | 3.1.2.2 | ACOT1 or ACOT7 or BAAT or ACOT13 or THEM4 | -
(7Z,10Z,13Z,16Z)-docosatetraenoyl-CoA hydrolase | (7Z,10Z,13Z,16Z)-docosatetraenoyl-CoA + H2O -> adrenic acid + CoA + H+ | cytosol | 3.1.2.2 | BAAT or ACOT6 | -
(9Z,12Z,15Z,18Z)-tetracosatetraenoyl-CoA hydrolase | (9Z,12Z,15Z,18Z)-tetracosatetraenoyl-CoA + H2O -> (9Z,12Z,15Z,18Z)-TTA + CoA + H+ | cytosol | 3.1.2.2 | BAAT or ACOT6 | -
(6Z,9Z,12Z,15Z,18Z)-tetracosapentaenoyl-CoA hydrolase | (6Z,9Z,12Z,15Z,18Z)-tetracosapentaenoyl-CoA + H2O -> (6Z,9Z,12Z,15Z,18Z)-TPA + CoA + H+ | cytosol | 3.1.2.2 | BAAT or ACOT6 | -
(4Z,7Z,10Z,13Z,16Z)-docosapentaenoyl-CoA hydrolase | (4Z,7Z,10Z,13Z,16Z)-docosapentaenoyl-CoA + H2O -> (4Z,7Z,10Z,13Z,16Z)-DPA + CoA + H+ | cytosol | 3.1.2.2 | BAAT or ACOT6 | -
(11Z,14Z)-eicosadienoyl-CoA hydrolase | (11Z,14Z)-eicosadienoyl-CoA + H2O -> (11Z,14Z)-eicosadienoic acid + CoA + H+ | cytosol | 3.1.2.2 | ACOT1 or BAAT or ACOT6 | -
(13Z,16Z)-docosadienoyl-CoA hydrolase | (13Z,16Z)-docosadienoyl-CoA + H2O -> (13Z,16Z)-docosadienoic acid + CoA + H+ | cytosol | 3.1.2.2 | BAAT or ACOT6 | -
10,13,16-docosatrienoyl-CoA hydrolase | 10,13,16-docosatrienoyl-CoA + H2O -> 10,13,16-docosatriynoic acid + CoA + H+ | cytosol | 3.1.2.2 | BAAT or ACOT6 | -
Propanoyl-CoA hydrolase (peroxisomal) | H2O + propanoyl-CoA -> CoA + H+ + propanoate | peroxisome | 3.1.2.2 | ACOT8 or ACOT4 | 11013297, 11013297
Acetyl-CoA hydrolase (peroxisomal) | acetyl-CoA + H2O -> acetate + CoA + H+ | peroxisome | 3.1.2.27 | ACOT8 or ACOT4 | 10092594, 16756494
Formyl-CoA hydrolase | formyl-CoA + H2O -> CoA + formate + H+ | peroxisome | - | - | 9166898
Formyl-CoA hydrolase | formyl-CoA + H2O -> CoA + formate + H+ | cytosol | - | - | 9166898
Butyryl-CoA hydrolase | butyryl-CoA + H2O -> butyrate + CoA + H+ | cytosol | 3.1.2.2 | ACOT12 | -
Octanoyl-CoA hydrolase | H2O + octanoyl-CoA -> CoA + H+ + octanoic acid | cytosol | 3.1.2.2 | ACOT7 | -
Decanoyl-CoA hydrolase | decanoyl-CoA + H2O -> CoA + decanoic acid + H+ | cytosol | 3.1.2.2 | ACOT7 | -
Undecanoyl-CoA hydrolase | H2O + undecanoyl-CoA -> CoA + H+ + undecylic acid | cytosol | 3.1.2.2 | ACOT7 | -